Arginine and proline metabolism in Enterococcus avium ATCC 14025
Subsystem of AGORA 1.03 Enterococcus avium ATCC 14025, a genome-scale metabolic model of Enterococcus avium ATCC 14025. It holds 27 reactions and 42 genes.

1. 1-Pyrroline-4-hydroxy-2-carboxylate aminohydrolase (decyclizing)
   1-Pyrroline-4-hydroxy-2-carboxylate + H2O + H+ <-> 2,5-Dioxopentanoate + Ammonium  (cytosol)
   Genes: g.29873.CDS.595

2. 5-Aminopentanoate:lipoate oxidoreductase (cyclizing)
   5-Aminopentanoate + Lipoate <-> dihydrolipoate + H+ + D-proline  (cytosol)
   Genes: (g.29873.CDS.400 or g.29873.CDS.529 or g.29873.CDS.484) or (g.29873.CDS.222 or g.29873.CDS.21 or g.29873.CDS.527) or (g.29873.CDS.527 or g.29873.CDS.222 or g.29873.CDS.21)

3. proline racemase
   L-proline <-> D-proline  (cytosol)
   Genes: g.29873.CDS.390

4. acetylornithine transaminase, EC 2.6.1.11
   N(2)-acetyl-L-ornithine + 2-Oxoglutarate <-> 2-acetamido-5-oxopentanoate + L-glutamate(1-)  (cytosol)
   Genes: 1140002.3.peg.2318

5. glutamate 5-kinase, EC 2.7.2.11
   ATP + L-glutamate(1-) -> ADP + L-Glutamate 5-phosphate  (cytosol)
   Genes: 1140002.3.peg.3521 or 1140002.3.peg.830

6. Glutamate-5-semialdehyde dehydrogenase, reversible
   L-Glutamate 5-phosphate + H+ + NADPH <-> L-Glutamate 5-semialdehyde + NADP+ + phosphate  (cytosol)
   Genes: 1140002.3.peg.3520

7. ornithine transacetylase, EC 2.3.1.35
   N(2)-acetyl-L-ornithine + L-glutamate(1-) <-> N-acetyl-L-glutamate(2-) + Ornithine  (cytosol)
   Genes: 1140002.3.peg.1704 or 1140002.3.peg.2316 or 1140002.3.peg.946 or 1140002.3.peg.975

8. acetylglutamate kinase, EC 2.7.2.8
   N-acetyl-L-glutamate(2-) + ATP -> N-acetyl-L-gamma-glutamyl phosphate(3-) + ADP  (cytosol)
   Genes: 1140002.3.peg.2317

9. putative succinylornthine synthesis (hypothetical reaction)
   Ornithine + Succinate -> H2O + N2-Succinyl-L-ornithine  (cytosol)

10. N-succinyl-L-ornithine transcarbamylase
   Carbamoyl phosphate + N2-Succinyl-L-ornithine -> phosphate + N-succinyl-L-citrulline  (cytosol)

11. N-succinyl-L-citrulline desuccinylase (spontaneous)
   H2O + N-succinyl-L-citrulline -> L-citrulline + H+ + Succinate  (cytosol)

12. ornithine cyclodeaminase, EC 4.3.1.12
   Ornithine -> Ammonium + L-proline  (cytosol)
   Genes: 1140002.3.peg.1855

13. L-ProlineNADP+ 5-oxidoreductase
   NADP+ + L-proline <-> 1-Pyrroline-5-carboxylate + 2 H+ + NADPH  (cytosol)
   Genes: 1140002.3.peg.1419

14. L-ProlineNAD+ 5-Oxidoreductase, EC 1.5.1.2, 1.5.99.8
   NAD+ + L-proline -> 1-Pyrroline-5-carboxylate + 2 H+ + NADH  (cytosol)
   Genes: g.29873.CDS.20

15. Agmantine deiminase
   agmatinium(2+) + H2O -> N-Carbamoylputrescine + Ammonium  (cytosol)
   Genes: g.29873.CDS.1014

16. Arginine deiminase
   L-argininium(1+) + H2O -> L-citrulline + Ammonium  (cytosol)
   Genes: g.29873.CDS.504 or g.29873.CDS.504

17. Carbamate kinase
   ATP + CO2 + Ammonium -> ADP + Carbamoyl phosphate + 2 H+  (cytosol)
   Genes: g.29873.CDS.1560

18. N-acetylornithine carbamoyltransferase
   N(2)-acetyl-L-ornithine + Carbamoyl phosphate -> N-Acetyl-L-citrulline + phosphate  (cytosol)
   Genes: 1140002.3.peg.2862

19. L-Erythro-4-Hydroxyglutamate:2-Oxoglutarate Aminotransferase, EC 2.6.1.23
   2-Oxoglutarate + erythro-4-hydroxy-L-glutamate(1-) -> 4-hydroxy-2-oxoglutarate(2-) + L-glutamate(1-)  (cytosol)
   Genes: g.29873.CDS.1388 or g.29873.CDS.2362 or g.29873.CDS.3122 or g.29873.CDS.852 or g.29873.CDS.3522 or g.29873.CDS.1155 or g.29873.CDS.1088

20. 2-dehydro-3-deoxy-phosphogluconate aldolase, EC 4.1.3.16, 4.1.3.42
   4-hydroxy-2-oxoglutarate(2-) <-> glyoxylate + pyruvate  (cytosol)
   Genes: ((g.29873.CDS.3370 or g.29873.CDS.3422 or g.29873.CDS.2857 or g.29873.CDS.3915 or g.29873.CDS.2925 or g.29873.CDS.514 or g.29873.CDS.1822) and (g.29873.CDS.3422 or g.29873.CDS.2857 or g.29873.CDS.3370 or g.29873.CDS.3915 or g.29873.CDS.1822)) or (g.29873.CDS.514 or g.29873.CDS.2925 or g.29873.CDS.1822 or g.29873.CDS.3422 or g.29873.CDS.3370 or g.29873.CDS.2857 or g.29873.CDS.3915)

21. gamma-glutamyl-gamma aminobutyric acid dehydrogenase, EC 1.2.1.-
   gamma-glutamyl-gamma-butyraldehyde + H2O + NADP+ <-> gamma-glutamyl-gamma aminobutyric acid + 2 H+ + NADPH  (cytosol)
   Genes: g.29873.CDS.200

22. Gamma-glutamyl-gamma aminobutyric acid dehydrogenase, NAD
   gamma-glutamyl-gamma-butyraldehyde + H2O + NAD+ <-> gamma-glutamyl-gamma aminobutyric acid + 2 H+ + NADH  (cytosol)
   Genes: g.29873.CDS.200

23. Hydroxyproline dehydratase
   trans-4-hydroxy-L-proline -> 1-Pyrroline-5-carboxylate + H2O + H+  (cytosol)

24. methylthioadenosine nucleosidase, EC 3.2.2.16, 3.2.2.9
   5-Methylthioadenosine + H2O -> 5-Methylthio-D-ribose + Adenine  (cytosol)
   Genes: g.29873.CDS.2458 and g.29873.CDS.2458

25. 5-methylthioribose kinase, EC 2.7.1.100
   5-Methylthio-D-ribose + ATP -> 5-Methylthio-5-deoxy-D-ribose 1-phosphate + ADP + H+  (cytosol)
   Genes: g.29873.CDS.903

26. 5-Methylthioribose-1-Phosphate Isomerase, EC 5.3.1.23
   5-Methylthio-5-deoxy-D-ribose 1-phosphate <-> 5-Methylthio-5-deoxy-D-ribulose 1-phosphate  (cytosol)
   Genes: g.29873.CDS.799

27. Succinylarginine dihydrolase, EC 3.5.3.23
   2 H2O + 2 H+ + N2-Succinyl-L-arginine -> CO2 + 2 Ammonium + N2-Succinyl-L-ornithine  (cytosol)
   Genes: g.29873.CDS.504